Tryptophan metabolism in Escherichia coli MP021552 12
Subsystem of AGORA2 Escherichia coli MP021552 12, a genome-scale metabolic model of Escherichia coli MP021552 12, version 2.01. It holds 18 reactions and 28 genes.

reaction | equation | compartment | EC | gene rule | PMID
5HLTDL: 5-Hydroxy-L-Tryptophan Decarboxy-Lyase | 5-hydroxy-L-tryptophan + proton -> Carbon dioxide + Serotonin | cytosol | 4.1.1.28 | WP_001005579.1 or ECMP02155212_RS04870 | -
5HXKYNDCL: 5-Hydroxykynurenamine Decarboxy-Lyase | 5-hydroxykynurenine + proton -> 5-Hydroxykynurenamine + Carbon dioxide | cytosol | 4.1.1.28 | WP_001005579.1 or ECMP02155212_RS04870 | -
ACACT1r: Acetyl Coenzyme A C-Acetyltransferase | 2 Acetyl-CoA <-> Acetoacetyl-CoA + Coenzyme A | cytosol | 2.3.1.9 | (ECMP02155212_RS12865 or ECMP02155212_RS13615 or WP_000531917.1 or WP_000438729.1 or ECMP02155212_RS05430) or (ECMP02155212_RS12865 or WP_001679116.1 or ECMP02155212_RS13615 or WP_000656029.1 or ECMP02155212_RS10615 or ECMP02155212_RS05430) | -
ANS: anthranilate synthase | chorismate + L-glutamine -> anthranilate + L-glutamate + proton + Pyruvate | cytosol | 4.1.3.27 | 1116135.3.1650_1.peg | -
ANPRT: anthranilate phosphoribosyltransferase | anthranilate + 5-Phospho-alpha-D-ribose 1-diphosphate -> Diphosphate + N-(5-Phospho-D-ribosyl)anthranilate | cytosol | 2.4.2.18 | 1116135.3.1649_5.peg | -
PRAI: phosphoribosylanthranilate isomerase | N-(5-Phospho-D-ribosyl)anthranilate <-> 1-(2-Carboxyphenylamino)-1-deoxy-D-ribulose 5-phosphate | cytosol | 5.3.1.24 | 1116135.3.1648_9_6.peg | -
IGPS: indole-3-glycerol-phosphate synthase | 1-(2-Carboxyphenylamino)-1-deoxy-D-ribulose 5-phosphate + proton -> C-(3-Indolyl)-glycerol 3-phosphate + Carbon dioxide + Water | cytosol | 4.1.1.48 | 1116135.3.1648_9_6.peg | -
TRPS1: tryptophan synthase (indoleglycerol phosphate) | C-(3-Indolyl)-glycerol 3-phosphate + L-serine -> Glyceraldehyde 3-phosphate + Water + L-tryptophan | cytosol | 4.2.1.20 | 1116135.3.1646_10.peg or 1116135.3.1647_11.peg | -
TRPS3r: (1S,2R)-1-C-(indol-3-yl)glycerol 3-phosphate | C-(3-Indolyl)-glycerol 3-phosphate <-> Glyceraldehyde 3-phosphate + Indole | cytosol | 4.2.1.20 | (ECMP02155212_RS17935 and ECMP02155212_RS17940) or ECMP02155212_RS23450 | -
TRPS2: tryptophan synthase (indole) | Indole + L-serine -> Water + L-tryptophan | cytosol | 4.2.1.122, 4.2.1.20 | (ECMP02155212_RS17935 and ECMP02155212_RS17940) or ECMP02155212_RS23450 | -
LTDCL: L-Tryptophan Decarboxy-Lyase | proton + L-tryptophan -> Carbon dioxide + Tryptamine | cytosol | 4.1.1.28 | ECMP02155212_RS04870 or WP_001005579.1 | -
L_TRPCOO: Tryptophan 2-monooxygenase | O2 + L-tryptophan -> Carbon dioxide + Water + Indole-3-acetamide | cytosol | 1.13.12.3 | - | -
TRPAS2i: Tryptophanase (L-tryptophan) irreversible | Water + L-tryptophan -> Indole + Ammonium + Pyruvate | cytosol | - | - | -
ANS2: anthranilate synthase 2 | chorismate + Ammonium -> anthranilate + Water + proton + Pyruvate | cytosol | 4.1.3.27 | (ECMP02155212_RS17920 and ECMP02155212_RS17925) or (WP_001680613.1 or ECMP02155212_RS23620) | -
FEDHPNTOR: 5-(2-Formylethyl)-4,6-dihydroxypicolinate: NADP+ Oxidoreductase | 5-(beta-Formylethyl)-4,6-dihydroxypicolinate + Water + Nicotinamide adenine dinucleotide phosphate <-> 5-(beta-Carboxyethyl)-4,6-dihydroxypicolinate + 2 proton + Nicotinamide adenine dinucleotide phosphate - reduced | cytosol | - | WP_001681646.1 or ECMP02155212_RS07600 or WP_001374335.1 | -
FEDHPOR: 5-(2-Formylethyl)-4,6-dihydroxypicolinate: NAD+ Oxidoreductase | 5-(beta-Formylethyl)-4,6-dihydroxypicolinate + Water + Nicotinamide adenine dinucleotide <-> 5-(beta-Carboxyethyl)-4,6-dihydroxypicolinate + 2 proton + Nicotinamide adenine dinucleotide - reduced | cytosol | - | ECMP02155212_RS07600 or WP_001681646.1 or WP_001374335.1 | -
HMR_4227: Catalase | 2 3-hydroxyanthranilate + 4 O2 -> Cinnavalininate + 2 Hydrogen peroxide + 4 proton + 2 superoxide | cytosol | 1.11.1.6 | ECMP02155212_RS04935 or ECMP02155212_RS16045 | -
PCLAD: Picolinic Acid Decarboxylase | cis,cis-2-amino-3-(3-oxoprop-1-enyl)but-2-enedioate + proton -> 2-aminomuconate 6-semialdehyde(1-) + Carbon dioxide | cytosol | 4.1.1.45 | WP_001397934.1 | -

Genes: WP_001005579.1, ECMP02155212_RS04870, ECMP02155212_RS12865, ECMP02155212_RS13615, WP_000531917.1, WP_000438729.1, ECMP02155212_RS05430, WP_001679116.1, WP_000656029.1, ECMP02155212_RS10615, 1116135.3.1649_5.peg, 1116135.3.1650_1.peg, ECMP02155212_RS17920, ECMP02155212_RS17925, WP_001680613.1, ECMP02155212_RS23620, WP_001681646.1, ECMP02155212_RS07600, WP_001374335.1, ECMP02155212_RS04935, ECMP02155212_RS16045, 1116135.3.1648_9_6.peg, WP_001397934.1, 1116135.3.1646_10.peg, 1116135.3.1647_11.peg, ECMP02155212_RS17935, ECMP02155212_RS17940, ECMP02155212_RS23450